CL_bin_27_pep (JianfengLiu1/Biohydrogen_GEMs_iMeta): Methionine Metabolism
Organism: an organism or community that the file does not name
11 reactions and 9 genes.
The model file names no subsystems; reactions are grouped by the subsystem or pathway that their identifiers have in BiGG, VMH, KEGG or MetaCyc, so a group may be only a fragment of its pathway.

1. Cystathionine b-lyase (CYSTL), EC 4.4.1.8
   L-Cystathionine + H2O => L-Homocysteine + Ammonium + Pyruvate  (cytosol)
   Genes: CL_bin_27_GM000264

2. Adenosylhomocysteinase (AHCi), EC 3.3.1.1
   S-Adenosyl-L-homocysteine + H2O <=> Adenosine + L-Homocysteine  (cytosol)
   Genes: CL_bin_27_GM000674

3. Homocysteine S-methyltransferase (HCYSMT), EC 2.1.1.10
   S-Adenosyl-L-methionine + L-Homocysteine => S-Adenosyl-L-homocysteine + H+ + L-Methionine  (cytosol)
   Genes: CL_bin_27_GM000647

4. Methionine adenosyltransferase (METAT), EC 2.5.1.6
   ATP + H2O + L-Methionine => S-Adenosyl-L-methionine + Phosphate + Diphosphate  (cytosol)
   Genes: CL_bin_27_GM000148

5. Methionine oxidation (spontaneous) (METOX1s)
   Hydrogen peroxide + L-Methionine => H2O + L-Methionine Sulfoxide  (cytosol)
   Genes: none (spontaneous)

6. L-methionine-S-oxide reductase (METSOXR1), EC 1.8.4.13, 1.8.4.14
   L-Methionine Sulfoxide + Reduced thioredoxin => H2O + L-Methionine + Oxidized thioredoxin  (cytosol)
   Genes: CL_bin_27_GM000544 or CL_bin_27_GM000620 or CL_bin_27_GM001216

7. Methionine oxidation 2 (spontaneous) (METOX2s)
   Hydrogen peroxide + L-Methionine => H2O + L-methionine-R-sulfoxide  (cytosol)
   Genes: none (spontaneous)

8. L-methionine-R-sulfoxide reductase (METSOXR2), EC 1.8.4.14
   L-methionine-R-sulfoxide + Reduced thioredoxin => H2O + L-Methionine + Oxidized thioredoxin  (cytosol)
   Genes: CL_bin_27_GM000544 or CL_bin_27_GM000620 or CL_bin_27_GM001216

9. MS_1
   L-Homocysteine + 5 Methyltetrahydropteroyltri L glutamate C25H36N8O12 <=> Tetrahydropteroyltri L glutamate C24H34N8O12 + L-Methionine  (cytosol)
   Genes: CL_bin_27_GM000873

10. Methionine synthase (METS), EC 2.1.1.13
   5-Methyltetrahydrofolate + L-Homocysteine => H+ + L-Methionine + 5,6,7,8-Tetrahydrofolate  (cytosol)
   Genes: CL_bin_27_GM000885

11. Homoserine O trans acetylase (HSERTA), EC 2.3.1.31
   Acetyl-CoA + L-Homoserine <=> O Acetyl L homoserine + CoA  (cytosol)